Cardiolipin Biosynthesis CL(i-14:0/i-14:0/i-16:0/a-25:0) (SMP0062477, PW063429)

Organism: Homo sapiens
Category: Disease

Description:
Cardiolipin (CL) is an important component of the inner mitochondrial membrane where it constitutes about 20% of the total lipid composition. It is essential for the optimal function of numerous enzymes that are involved in mitochondrial energy metabolism. (Wikipedia) Cardiolipin biosynthesis occurs mainly in the mitochondria, but there also exists an alternative synthesis route for CDP-diacylglycerol that takes place in the endoplasmic reticulum. This second route may supplement this pathway. All membrane-localized enzymes are coloured dark green in the image. First, dihydroxyacetone phosphate (or glycerone phosphate) from glycolysis is used by the cytosolic enzyme glycerol-3-phosphate dehydrogenase [NAD(+)] to synthesize sn-glycerol 3-phosphate. Second, the mitochondrial outer membrane enzyme glycerol-3-phosphate acyltransferase esterifies an acyl-group to the sn-1 position of sn-glycerol 3-phosphate to form 1-acyl-sn-glycerol 3-phosphate (lysophosphatidic acid or LPA). Third, the enzyme 1-acyl-sn-glycerol-3-phosphate acyltransferase converts LPA into phosphatidic acid (PA or 1,2-diacyl-sn-glycerol 3-phosphate) by esterifying an acyl-group to the sn-2 position of the glycerol backbone. PA is then transferred to the inner mitochondrial membrane to continue cardiolipin synthesis. Fourth, magnesium-dependent phosphatidate cytidylyltransferase catalyzes the conversion of PA into CDP-diacylglycerol. Fifth, CDP-diacylglycerol--glycerol-3-phosphate 3-phosphatidyltransferase synthesizes phosphatidylglycerophosphate (PGP). Sixth, phosphatidylglycerophosphatase and protein-tyrosine phosphatase dephosphorylates PGP to form phosphatidylglycerol (PG). Last, cardiolipin synthase catalyzes the synthesis of cardiolipin by transferring a phosphatidyl group from a second CDP-diacylglycerol to PG. It requires a divalent metal cation cofactor. Newly synthesized cardiolipins undergo remodeling, a process carried out by the enzyme tafazzin. A mutated tafazzin gene disrupts this post-synthetic remodeling and causes Barth syndrome (BTHS), an X-linked human disease (PMID: 16973164). BTHS patients seem to lack acyl specificity and consequently, many potential cardiolipin species can exist (PMID: 16226238).

Proteins:
Phosphatidate cytidylyltransferase 2 (CDS2, O95674); Cardiolipin synthase (CRLS1, Q9UJA2); CDP-diacylglycerol--glycerol-3-phosphate 3-phosphatidyltransferase, mitochondrial (PGS1, Q32NB8); Glycerol-3-phosphate acyltransferase 1, mitochondrial (GPAM, Q9HCL2); Glycerol-3-phosphate dehydrogenase [NAD(+)], cytoplasmic (GPD1, P21695); Phosphatidylglycerophosphatase and protein-tyrosine phosphatase 1 (PTPMT1, Q8WUK0); 1-acyl-sn-glycerol-3-phosphate acyltransferase epsilon (AGPAT5, Q9NUQ2)

Metabolites:
CDP-DG(i-14:0/i-14:0); CDP-DG(i-16:0/a-25:0); CL(i-14:0/i-14:0/i-16:0/a-25:0); Coenzyme A; Cytidine monophosphate; Cytidine triphosphate; Dihydroxyacetone phosphate; Glycerol 3-phosphate; Hydrogen Ion; Isotetradecanoyl-CoA; LPA(i-14:0/0:0); NAD; NADH; PA(i-14:0/i-14:0); PG(i-14:0/i-14:0); PGP(i-14:0/i-14:0); Phosphate; Pyrophosphate; Water

Reactions and transport:
1. NADH + Dihydroxyacetone phosphate + Hydrogen Ion => NAD + Glycerol 3-phosphate; catalysed by Glycerol-3-phosphate dehydrogenase [NAD(+)], cytoplasmic (GPD1)
2. Isotetradecanoyl-CoA + Glycerol 3-phosphate => Coenzyme A + LPA(i-14:0/0:0); catalysed by Glycerol-3-phosphate acyltransferase 1, mitochondrial (GPAM)
3. LPA(i-14:0/0:0) + Isotetradecanoyl-CoA => Coenzyme A + PA(i-14:0/i-14:0); catalysed by 1-acyl-sn-glycerol-3-phosphate acyltransferase epsilon (AGPAT5)
4. PA(i-14:0/i-14:0) + Cytidine triphosphate => CDP-DG(i-14:0/i-14:0) + Pyrophosphate; catalysed by Phosphatidate cytidylyltransferase 2 (CDS2); EC 2.7.7.41
5. CDP-DG(i-14:0/i-14:0) + Glycerol 3-phosphate => Cytidine monophosphate + PGP(i-14:0/i-14:0); catalysed by CDP-diacylglycerol--glycerol-3-phosphate 3-phosphatidyltransferase, mitochondrial (PGS1); EC 2.7.8.5
6. PGP(i-14:0/i-14:0) + Water => PG(i-14:0/i-14:0) + Phosphate; catalysed by Phosphatidylglycerophosphatase and protein-tyrosine phosphatase 1 (PTPMT1)
7. CDP-DG(i-16:0/a-25:0) + PG(i-14:0/i-14:0) => Cytidine monophosphate + CL(i-14:0/i-14:0/i-16:0/a-25:0); catalysed by Cardiolipin synthase (CRLS1)

Linked pathways:
Glycolysis via Dihydroxyacetone phosphate

References:
PMID 16678169, PMID 21173190, PMID 22409430, PMID 18238778, PMID 16460752, PMID 24549054, PMID 7772607, PMID 14702039, PMID 17974005